Cardiolipin Biosynthesis CL(8:0/8:0/a-15:0/i-16:0) (SMP0288672, PW290553)

Organism: Homo sapiens
Category: Metabolite Pathway / Metabolic

Reactions among these elements:
1. Dihydroxyacetone phosphate + NADH => Glycerol 3-phosphate + NAD; catalysed by Glycerol-3-phosphate dehydrogenase [NAD(+)], cytoplasmic (GPD1)
2. Octanoyl-CoA + Glycerol 3-phosphate => Coenzyme A + LysoPA(8:0/0:0); catalysed by Glycerol-3-phosphate acyltransferase (GPAM)
3. LysoPA(8:0/0:0) + Octanoyl-CoA => Coenzyme A + PA(8:0/8:0); catalysed by 1-Acyl-sn-glycerol-3-phosphate acyltransferase epsilon

Proteins:
Glycerol-3-phosphate dehydrogenase [NAD(+)], cytoplasmic (GPD1, P21695); 1-Acyl-sn-glycerol-3-phosphate acyltransferase epsilon (AGPAT5, Q9NUQ2); Phosphatidate cytidylyltransferase 2 (CDS2, O95674); CDP-diacylglycerol--glycerol-3-phosphate 3-phosphatidyltransferase, mitochondrial (PGS1, Q32NB8); Phosphatidylglycerophosphatase and protein-tyrosine phosphatase 1 (PTPMT1, Q8WUK0); Cardiolipin synthase (CRLS1, Q9UJA2); Glycerol-3-phosphate acyltransferase

Genes in the diagram:
GPAM

Metabolites:
CDP-DG(a-15:0/i-16:0); Coenzyme A; Cytidine monophosphate; Cytidine triphosphate; Dihydroxyacetone phosphate; Glycerol 3-phosphate; Hydrogen Ion; LysoPA(8:0/0:0); NAD; NADH; Octanoyl-CoA; PA(8:0/8:0); PG(16:0/16:0); Phosphate; Pyrophosphate; Water

Description:
Cardiolipin (CL) is an important component of the inner mitochondrial membrane where it constitutes about 20% of the total lipid composition. It is essential for the optimal function of numerous enzymes that are involved in mitochondrial energy metabolism (Wikipedia). Cardiolipin biosynthesis occurs mainly in the mitochondria, but there also exists an alternative synthesis route for CDP-diacylglycerol that takes place in the endoplasmic reticulum. This second route may supplement this pathway. All membrane-localized enzymes are coloured dark green in the image. First, dihydroxyacetone phosphate (or glycerone phosphate) from glycolysis is used by the cytosolic enzyme glycerol-3-phosphate dehydrogenase [NAD(+)] to synthesize sn-glycerol 3-phosphate. Second, the mitochondrial outer membrane enzyme glycerol-3-phosphate acyltransferase esterifies an acyl-group to the sn-1 position of sn-glycerol 3-phosphate to form 1-acyl-sn-glycerol 3-phosphate (lysophosphatidic acid or LPA). Third, the enzyme 1-acyl-sn-glycerol-3-phosphate acyltransferase converts LPA into phosphatidic acid (PA or 1,2-diacyl-sn-glycerol 3-phosphate) by esterifying an acyl-group to the sn-2 position of the glycerol backbone. PA is then transferred to the inner mitochondrial membrane to continue cardiolipin synthesis. Fourth, magnesium-dependent phosphatidate cytidylyltransferase catalyzes the conversion of PA into CDP-diacylglycerol. Fifth, CDP-diacylglycerol--glycerol-3-phosphate 3-phosphatidyltransferase synthesizes phosphatidylglycerophosphate (PGP). Sixth, phosphatidylglycerophosphatase and protein-tyrosine phosphatase dephosphorylates PGP to form phosphatidylglycerol (PG). Last, cardiolipin synthase catalyzes the synthesis of cardiolipin by transferring a phosphatidyl group from a second CDP-diacylglycerol to PG. It requires a divalent metal cation cofactor.

References:
PMID 16678169, PMID 21173190, PMID 22409430, PMID 16460752, PMID 24549054, PMID 7772607, PMID 14702039, PMID 17974005